One subsystem of Rectum.out.p_ctg.gfa.seq.fa.len.linear.fa.bin.721 (ParkinsonLab/ChickenGIT_modeling), a genome-scale metabolic model of an organism or community that the file does not name: 3 reactions and 2 genes.

reaction | equation | compartment | EC | gene rule | PMID
1-Deoxy-D-xylulose-5-phosphate pyruvate-lyase (carboxylating) | H+ + Pyruvate + Glyceraldehyde3-phosphate -> CO2 + 1-deoxy-D-xylulose5-phosphate | cytosol | 2.2.1.7, 4.1.3.37 | sequence_2_1096856_1098664 | -
RXN-9787 | L-Cysteine + a [ThiI sulfur-carrier protein]-L-cysteine -> L-Alanine + a ThiI persulfide | cytosol | 2.8.1.7 | sequence_3_69879_70994 | -
RXN-9788 | 2 Reducedferredoxin + a ThiI persulfide + Adenylated-ThiS-Proteins -> AMP + 2 Oxidizedferredoxin + a [ThiI sulfur-carrier protein]-L-cysteine + C-terminal Gly-NH-CH(2)-C(O)SH residue | cytosol | 2.8.1.7 | sequence_3_69879_70994 | -

Subsystem: THIAZOLE-SYN-GS1